A KEGG organism pathway
Organism: Pseudomonas sp. SXM-1 (Prokaryotes > Bacteria > other Gammaproteobacteria > Pseudomonas)
Genes are placed on KEGG's reference pathway by orthology. The organism may not use every step.
Only part of this genome's gene assignments is listed here.

Genes
* flgB (DCC84_25835): flagellar basal-body rod protein FlgB [K02387]
* flgB (DCC84_33990): flagellar basal-body rod protein FlgB [K02387]
* flgC (DCC84_25830): flagellar basal-body rod protein FlgC [K02388]
* flgD (DCC84_25825): flagellar basal-body rod modification protein FlgD [K02389]
* DCC84_25820: flagellar hook protein FlgE [K02390]
* flgG (DCC84_24945): flagellar basal-body rod protein FlgG [K02392]
* flgH (DCC84_24940): flagellar L-ring protein FlgH [K02393]
* flgJ (DCC84_24930): peptidoglycan hydrolase FlgJ [K02395]
* flgK (DCC84_24925): flagellar hook-associated protein 1 [K02396]
* flgM (DCC84_25855): negative regulator of flagellin synthesis FlgM [K02398]
* flhA (DCC84_24770): flagellar biosynthesis protein FlhA [K02400]
* flhB (DCC84_24780): flagellar biosynthesis protein FlhB [K02401]
* fliE (DCC84_24870): flagellar hook-basal body complex protein FliE [K02408]
* fliF (DCC84_24865): flagellar M-ring protein FliF [K02409]
* fliG (DCC84_24860): flagellar motor switch protein FliG [K02410]
* fliH (DCC84_24855): flagellar assembly protein FliH [K02411]
* fliI (DCC84_24850): flagellum-specific ATP synthase [K02412; EC 7.4.2.8]
* fliJ (DCC84_24845): flagellar protein FliJ [K02413]
* fliL (DCC84_24815): flagellar protein FliL [K02415]
* fliL (DCC84_32545): flagellar protein FliL [K02415]
* fliM (DCC84_24810): flagellar motor switch protein FliM [K02416]
* fliN (DCC84_24805): flagellar motor switch protein FliN [K02417]
* fliO (DCC84_24800): flagellar protein FliO/FliZ [K02418]
* fliP (DCC84_24795): flagellar biosynthesis protein FliP [K02419]
* fliQ (DCC84_24790): flagellar biosynthesis protein FliQ [K02420]
* fliR (DCC84_24785): flagellar biosynthesis protein FliR [K02421]
* fliS (DCC84_24895): flagellar secretion chaperone FliS [K02422]
* DCC84_24730: flagellar motor protein [K02556]
* motB (DCC84_02690): chemotaxis protein MotB [K02557]
* motD (DCC84_24725): chemotaxis protein MotB [K02557]
* rpoD (DCC84_30980): RNA polymerase primary sigma factor [K03086]
* DCC84_24885: sigma-54-dependent Fis family transcriptional regulator [K10941]

The pathway described above: Flagellar assembly - Pseudomonas sp. SXM-1
KEGG pathway pssx02040
Class: Cellular Processes > Cell motility
